Starch and sucrose metabolism - Selenomonas sp. oral taxon 136
KEGG pathway selo00500
Organism: Selenomonas sp. oral taxon 136 (Prokaryotes > Bacteria > other Bacillota > Selenomonas)
Projected from a reference pathway through KEGG orthologs, so not all of it need apply to this organism.
Class: Metabolism > Carbohydrate metabolism

## Glycogen biosynthesis, glucose-1P => glycogen/starch (module M00854, complete in this genome)
1) D-Glucose 1-phosphate => UDP-glucose. UTP + D-Glucose 1-phosphate <=> Diphosphate + UDP-glucose (R00289, EC 2.7.7.9). Catalysed by UTP--glucose-1-phosphate uridylyltransferase: AXE86_11665.
2) UDP-glucose => Amylose. Reaction R00292. No gene is listed for this step.
3) From the substrate of step 1: D-Glucose 1-phosphate => ADP-glucose. ATP + D-Glucose 1-phosphate <=> Diphosphate + ADP-glucose (R00948, EC 2.7.7.27). Catalysed by glucose-1-phosphate adenylyltransferase: glgC (AXE86_09245), AXE86_09250.
4) ADP-glucose => Amylose. ADP-glucose + Amylose <=> ADP + Amylose (R02421, EC 2.4.1.21). Catalysed by starch synthase: AXE86_09265.
5) Amylose <=> Starch (R02110, EC 2.4.1.18). Catalysed by 1,4-alpha-glucan branching enzyme: AXE86_09260.

## Further reactions
Starch => D-Glucose 1-phosphate. Starch + Orthophosphate <=> Amylose + D-Glucose 1-phosphate (R02111, EC 2.4.1.1). Catalysed by glycogen phosphorylase: AXE86_09255.
D-Glucose => D-Glucose 6-phosphate. ATP + D-Glucose <=> ADP + D-Glucose 6-phosphate (R00299, EC 2.7.1.1). Catalysed by hexokinase: AXE86_03560, AXE86_09025.
D-Glucose 6-phosphate <=> D-Fructose 6-phosphate (R00771, EC 5.3.1.9). Catalysed by glucose-6-phosphate isomerase: AXE86_09180.
Maltose => D-Glucose. Maltose + H2O <=> 2 D-Glucose (R00028, EC 3.2.1.20). Catalysed by alpha-glucosidase: AXE86_03550.
Sucrose => D-Glucose + D-Fructose. Sucrose + H2O <=> D-Fructose + D-Glucose (R00801, EC 3.2.1.20, 3.2.1.26). Catalysed by alpha-glucosidase: AXE86_03550; beta-fructofuranosidase: AXE86_09410.
D-Fructose => D-Fructose 6-phosphate. ATP + D-Fructose <=> ADP + D-Fructose 6-phosphate (R00760, EC 2.7.1.1). Catalysed by hexokinase: AXE86_03560, AXE86_09025.
Sucrose => Sucrose 6-phosphate. Sucrose + Protein N(pi)-phospho-L-histidine <=> Sucrose 6-phosphate + Protein histidine (R00811, EC 2.7.1.211). Catalysed by sucrose PTS system EIIBCA or EIIBC component: AXE86_09405.
Sucrose 6-phosphate => D-Fructose + D-Glucose 6-phosphate. Sucrose 6-phosphate + H2O <=> D-Fructose + D-Glucose 6-phosphate (R03921, EC 3.2.1.26). Catalysed by beta-fructofuranosidase: AXE86_09410.

## Modules complete in this genome
Glycogen biosynthesis, glucose-1P => glycogen/starch (M00854)
